AGORA2 Bacillus atrophaeus DJHJ8: Pyrimidine catabolism
Organism: Bacillus atrophaeus DJHJ8
10 reactions and 5 genes.

1. DCMP Deaminase (DCMPDA), EC 3.5.4.12
   dCMP + H2O + H+ <-> dUMP + Ammonium  (cytosol)
   Genes: Bacillus_atrophaeus_DJHJ8__.RAST.CDS.3232

2. 5-Nucleotidase (dUMP) (NTD1), EC 3.1.3.5, 3.1.3.89
   dUMP + H2O -> Deoxyuridine + phosphate  (cytosol)
   Genes: Bacillus_atrophaeus_DJHJ8__.RAST.CDS.3956 or Bacillus_atrophaeus_DJHJ8__.RAST.CDS.354

3. 5-Nucleotidase (UMP) (NTD2), EC 3.1.3.5
   H2O + UMP -> phosphate + Uridine  (cytosol)
   Genes: Bacillus_atrophaeus_DJHJ8__.RAST.CDS.354 or Bacillus_atrophaeus_DJHJ8__.RAST.CDS.3956

4. Pyrimidine-Nucleoside Phosphorylase (Uracil) (PYNP2r), EC 2.4.2.2, 2.4.2.3
   phosphate + Uridine <-> alpha-D-Ribose 1-phosphate + uracil  (cytosol)
   Genes: Bacillus_atrophaeus_DJHJ8__.RAST.CDS.2503

5. pyrimidine nucleoside phosphorylase cytosine (PYNP1r), EC 2.4.2.2
   cytosine + alpha-D-Ribose 1-phosphate <-> Cytidine + phosphate  (cytosol)
   Genes: Bacillus_atrophaeus_DJHJ8__.RAST.CDS.2503

6. Cytidine Deaminase (CYTD), EC 3.5.4.5
   Cytidine + H2O + H+ -> Ammonium + Uridine  (cytosol)
   Genes: Bacillus_atrophaeus_DJHJ8__.RAST.CDS.3202

7. 5-Nucleotidase (dCMP) (NTD3), EC 3.1.3.5, 3.1.3.89
   dCMP + H2O -> Deoxycytidine + phosphate  (cytosol)
   Genes: Bacillus_atrophaeus_DJHJ8__.RAST.CDS.354 or Bacillus_atrophaeus_DJHJ8__.RAST.CDS.3956

8. Deoxycytidine Deaminase (DCYTD), EC 3.5.4.5
   Deoxycytidine + H2O + H+ -> Deoxyuridine + Ammonium  (cytosol)
   Genes: Bacillus_atrophaeus_DJHJ8__.RAST.CDS.3202

9. 5-Nucleotidase (CMP) (NTD4), EC 3.1.3.5, 3.1.3.91
   CMP + H2O -> Cytidine + phosphate  (cytosol)
   Genes: Bacillus_atrophaeus_DJHJ8__.RAST.CDS.3956 or Bacillus_atrophaeus_DJHJ8__.RAST.CDS.354

10. 5-Nucleotidase (dTMP) (NTD5), EC 3.1.3.35, 3.1.3.5, 3.1.3.89
   dTMP + H2O -> phosphate + Thymidine  (cytosol)
   Genes: Bacillus_atrophaeus_DJHJ8__.RAST.CDS.354 or Bacillus_atrophaeus_DJHJ8__.RAST.CDS.3956